One subsystem of PlantCoreMetabolism v1.3.0 (NAMlab/PlantEd), a genome-scale metabolic model of an organism or community that the file does not name: 6 reactions.

1. TRIOSEPISOMERIZATION-RXN:Triosephosphate isomerase, EC 5.3.1.1
   GAP <=> DIHYDROXY-ACETONE-PHOSPHATE  (cytoplasm)

2. TRIOSEPISOMERIZATION-RXN:Triosephosphate isomerase, EC 5.3.1.1
   GAP <=> DIHYDROXY-ACETONE-PHOSPHATE  (plastid)

3. TRIOSEPISOMERIZATION-RXN:Triosephosphate isomerase, EC 5.3.1.1
   GAP <=> DIHYDROXY-ACETONE-PHOSPHATE  (cytoplasm)

4. TRIOSEPISOMERIZATION-RXN:Triosephosphate isomerase, EC 5.3.1.1
   GAP <=> DIHYDROXY-ACETONE-PHOSPHATE  (plastid)

5. TRIOSEPISOMERIZATION-RXN:Triosephosphate isomerase, EC 5.3.1.1
   GAP <=> DIHYDROXY-ACETONE-PHOSPHATE  (cytoplasm)

6. TRIOSEPISOMERIZATION-RXN:Triosephosphate isomerase, EC 5.3.1.1
   GAP <=> DIHYDROXY-ACETONE-PHOSPHATE  (plastid)

Subsystem: glycolysisI, glycolysisIV(plantcytosol), formaldehydeassimilationIII(dihydroxyacetonecycle), Calvin-Benson-Basshamcycle